Lysine biosynthesis in an organism or community that the file does not name
Subsystem of Model Exported from COBRA Toolbox (emilpaulitz/PCM), a genome-scale metabolic model of an organism or community that the file does not name. It holds 8 reactions and 8 genes.

reaction | equation | compartment | EC | gene rule | PMID
ATP:L-aspartate 4-phosphotransferase | Adenosine 5-triphosphate + Aspartate => Adenosine 5-diphosphate + Aspartyl-4-phosphate | chloroplast | 2.7.2.4 | ATws_4_1G38020 or ATws_4_3G11090 or ATws_4_4G27160 or ATws_4_5G21050 | -
L-Aspartate-4-semialdehyde:NADP+ oxidoreductase (phosphorylating) | NADP+ + Orthophosphate + Aspartate 4-semialdehyde <=> NADPH + H+, proton + Aspartyl-4-phosphate | chloroplast | 1.2.1.11 | - | -
L-Homoserine:NAD+ oxidoreductase | NAD+ + Homoserine <=> NADH + H+, proton + Aspartate 4-semialdehyde | chloroplast | 1.1.1.3 | ATws_4_1G38020 or ATws_4_4G27160 | -
L-homoserine:NADP+ oxidoreductase | NADP+ + Homoserine <=> NADPH + H+, proton + Aspartate 4-semialdehyde | chloroplast | 1.1.1.3 | ATws_4_1G38020 or ATws_4_4G27160 | -
2,3,4,5-tetrahydrodipicolinate:NAD+ 4-oxidoreductase | H2O, water + NAD+ + 2,3,4,5-Tetrahydrodipicolinate <=> NADH + H+, proton + (2S,4S)-4-Hydroxy-2,3,4,5-tetrahydrodipicolinate | chloroplast | 1.17.1.8 | ATws_4_2G42620 or ATws_4_3G54800 | -
2,3,4,5-tetrahydrodipicolinate:NADP+ 4-oxidoreductase | H2O, water + NADP+ + 2,3,4,5-Tetrahydrodipicolinate <=> NADPH + H+, proton + (2S,4S)-4-Hydroxy-2,3,4,5-tetrahydrodipicolinate | chloroplast | 1.17.1.8 | ATws_4_2G42620 or ATws_4_3G54800 | -
LL-2,6-diaminoheptanedioate:2-oxoglutarate aminotransferase | alpha-Ketoglutarate, 2-Oxoglutarate + Diaminopimelate <=> H2O, water + Glutamate + H+, proton + 2,3,4,5-Tetrahydrodipicolinate | chloroplast | 2.6.1.83 | ATws_4_4G40950 | -
LL-2,6-Diaminoheptanedioate 2-epimerase | Diaminopimelate <=> meso-Diaminopimelate | chloroplast | 5.1.1.7 | ATws_4_3G48870 | -

Genes: ATws_4_1G38020, ATws_4_3G11090, ATws_4_4G27160, ATws_4_5G21050, ATws_4_3G48870, ATws_4_2G42620, ATws_4_3G54800, ATws_4_4G40950